One subsystem of Path2Models BMID000000142510, a genome-scale metabolic model of Simiduia agarivorans (strain DSM 21679 / JCM 13881 / BCRC 17597 / SA1): 28 reactions and 24 genes.
The model assigns no subsystems; reactions are grouped by the KEGG pathway of their KEGG reaction, so a group may be only a fragment of its pathway. Arrows are two-way because the pipeline did not curate directions.

reaction | equation | compartment | EC | gene rule | PMID
5-phosphoribosylamine:diphosphate phospho-alpha-D-ribosyltransferase (glutamate-amidating) | H2O + L-glutamine zwitterion + 5-phosphoribosyl diphosphate ⇌ diphosphate(3-) + 5-phosphonato-D-ribosylaminium(1-) + L-glutamate | intracellular | 2.4.2.14 | M5M_00630 | -
hydrogen-carbonate:L-glutamine amido-ligase (ADP-forming, carbamate-phosphorylating) | H2O + 2 ATP + L-glutamine zwitterion + bicarbonate ⇌ 2 H(+) + carbamoyl phosphate(2-) + 2 ADP + L-glutamate + phosphate | intracellular | 6.3.5.5 | M5M_17180 or M5M_17185 | -
carbamoyl-phosphate:L-aspartate carbamoyltransferase | H(+) + N-carbamoyl-L-aspartate(2-) + phosphate ⇌ carbamoyl phosphate(2-) + L-aspartate(1-) | intracellular | 2.1.3.2 | M5M_08045 | -
IMP:L-aspartate ligase (GDP-forming) | H(+) + IMP(2-) + L-aspartate(1-) + GTP ⇌ 2 H(+) + GDP(2-) + N(6)-(1,2-dicarboxylatoethyl)-AMP(4-) + phosphate | intracellular | 6.3.4.4 | M5M_15380 | -
N6-(1,2-dicarboxyethyl)AMP AMP-lyase (fumarate-forming) | AMP + fumarate(2-) ⇌ N(6)-(1,2-dicarboxylatoethyl)-AMP(4-) | intracellular | 4.3.2.2 | M5M_03165 | -
L-Asparagine amidohydrolase | NH4(+) + L-aspartate(1-) ⇌ L-asparagine zwitterion + H2O | intracellular | 3.5.1.1, 3.5.1.38, 3.5.5.4 | M5M_05045 | -
L-aspartate:ammonia ligase (AMP-forming) | H(+) + diphosphate(3-) + AMP + L-asparagine zwitterion ⇌ NH4(+) + ATP + L-aspartate(1-) | intracellular | 6.3.1.1, 6.3.5.4 | M5M_05045 | -
aspartate racemase | D-aspartate(1-) ⇌ L-aspartate(1-) | intracellular | 5.1.1.13 | M5M_06425 | -
L-Aspartic acid:oxygen oxidoreductase (deaminating) | H2O + dioxygen + L-aspartate(1-) ⇌ NH4(+) + hydrogen peroxide + oxaloacetate | intracellular | 1.4.3.15, 1.4.3.16, 1.4.3.2 | M5M_03375 | -
L-Aspartate ammonia-lyase | NH4(+) + fumarate(2-) ⇌ L-aspartate(1-) | intracellular | 3.5.1.38, 4.3.1.1 | M5M_10695 | -
L-Citrulline:L-aspartate ligase (AMP-forming) | H(+) + diphosphate(3-) + AMP + (N(omega)-L-arginino)succinate(1-) ⇌ L-citrulline zwitterion + ATP + L-aspartate(1-) | intracellular | 6.3.4.5 | M5M_08020 | -
L-aspartate:L-glutamine amido-ligase (AMP-forming) | H2O + ATP + L-glutamine zwitterion + L-aspartate(1-) ⇌ H(+) + diphosphate(3-) + AMP + L-asparagine zwitterion + L-glutamate | intracellular | 6.3.5.4 | M5M_05045 or M5M_14765 or M5M_14770 | -
L-Alanine:2-oxoglutarate aminotransferase | pyruvate + L-glutamate ⇌ 2-oxoglutarate + L-alanine zwitterion | intracellular | 2.6.1.2 | M5M_04125 or M5M_01395 | -
L-Glutamate:NADP+ oxidoreductase (transaminating) | H(+) + 2-oxoglutarate + L-glutamine zwitterion + NADPH ⇌ NADP(+) + 2 L-glutamate | intracellular | 1.4.1.13 | M5M_14765 or M5M_14770 | -
L-glutamate:NAD+ oxidoreductase (transaminating) | H(+) + NADH(2-) + 2-oxoglutarate + L-glutamine zwitterion ⇌ NAD(+) + 2 L-glutamate | intracellular | 1.4.1.14 | M5M_14765 or M5M_14770 | -
L-Glutamate:ammonia ligase (ADP-forming) | H(+) + L-glutamine zwitterion + ADP + phosphate ⇌ NH4(+) + ATP + L-glutamate | intracellular | 6.3.1.2 | M5M_03275 or M5M_06880 or M5M_11550 or M5M_14380 | -
(S)-1-pyrroline-5-carboxylate:NAD+ oxidoreductase | 2 H2O + (S)-1-pyrroline-5-carboxylate + NAD(+) ⇌ H(+) + NADH(2-) + L-glutamate | intracellular | 1.5.1.-, 1.5.1.12 | M5M_18675 | -
(S)-1-pyrroline-5-carboxylate:NADP+ oxidoreductase | 2 H2O + (S)-1-pyrroline-5-carboxylate + NADP(+) ⇌ H(+) + NADPH + L-glutamate | intracellular | 1.5.1.12 | M5M_18675 | -
L-glutamine:D-fructose-6-phosphate isomerase (deaminating) | L-glutamine zwitterion + beta-D-fructofuranose 6-phosphate(2-) ⇌ 2-ammonio-2-deoxy-D-glucopyranose 6-phosphate(1-) + L-glutamate | intracellular | 2.6.1.16 | M5M_12555 or M5M_19435 | -
L-Glutamine amidohydrolase | H2O + L-glutamine zwitterion ⇌ NH4(+) + L-glutamate | intracellular | 1.4.1.13, 1.4.7.1, 3.5.1.2, 3.5.1.38, 4.3.3.6, 6.3.5.4, 6.3.5.5 | M5M_03275 or M5M_06880 or M5M_11550 or M5M_14380 | -
L-glutamate:NAD+ oxidoreductase (deaminating) | H2O + NAD(+) + L-glutamate ⇌ H(+) + NADH(2-) + NH4(+) + 2-oxoglutarate | intracellular | 1.4.1.2, 1.4.1.3, 1.4.1.4 | M5M_14765 or M5M_14770 | -
L-Glutamate:NADP+ oxidoreductase (deaminating) | H2O + NADP(+) + L-glutamate ⇌ H(+) + NH4(+) + 2-oxoglutarate + NADPH | intracellular | 1.4.1.13, 1.4.1.2, 1.4.1.3, 1.4.1.4 | M5M_14765 or M5M_14770 | -
L-Alanine:NAD+ oxidoreductase (deaminating) | H2O + L-alanine zwitterion + NAD(+) ⇌ H(+) + NADH(2-) + NH4(+) + pyruvate | intracellular | 1.4.1.1 | M5M_01395 or M5M_04125 | -
Succinate-semialdehyde:NAD+ oxidoreductase | 2 H(+) + NADH(2-) + succinate(2-) ⇌ 4-oxobutanoate + H2O + NAD(+) | intracellular | 1.2.1.16, 1.2.1.24 | M5M_19205 | -
Succinate-semialdehyde:NADP+ oxidoreductase | 2 H(+) + succinate(2-) + NADPH ⇌ 4-oxobutanoate + H2O + NADP(+) | intracellular | 1.2.1.16, 1.2.1.79 | M5M_19205 | -
L-Alanine:glyoxylate aminotransferase | pyruvate + glycine ⇌ L-alanine zwitterion + glyoxylate | intracellular | 2.6.1.44 | M5M_01395 or M5M_04125 | -
L-alanine:oxaloacetate aminotransferase | pyruvate + L-aspartate(1-) ⇌ L-alanine zwitterion + oxaloacetate | intracellular | 2.6.1.12 | M5M_01395 or M5M_04125 | -
2-(Nomega-L-arginino)succinate arginine-lyase (fumarate-forming) | L-argininium(1+) + fumarate(2-) ⇌ (N(omega)-L-arginino)succinate(1-) | intracellular | 4.3.2.1 | M5M_11805 | -

Genes: M5M_00630, M5M_03165, M5M_15380, M5M_17180, M5M_17185, M5M_08045, M5M_05045, M5M_06425, M5M_03375, M5M_08020, M5M_10695, M5M_11805, M5M_04125, M5M_01395, M5M_19205, M5M_14765, M5M_14770, M5M_03275, M5M_06880, M5M_11550, M5M_14380, M5M_18675, M5M_12555, M5M_19435

Subsystem: Alanine, aspartate and glutamate metabolism